Cell Envelope Biosynthesis in Actinomyces israelii DSM 43320
Subsystem of EMBL GEMs Actinomyces israelii DSM 43320, a genome-scale metabolic model of Actinomyces israelii DSM 43320. It holds 111 reactions and 36 genes.
The model file names no subsystems; reactions are grouped by the subsystem or pathway that their identifiers have in BiGG, VMH, KEGG or MetaCyc, so a group may be only a fragment of its pathway.

reaction | equation | compartment | EC | gene rule | PMID
3-oxoacyl-[acyl-carrier-protein] reductase (n-C4:0) | Acetoacetyl-ACP + H+ + NADPH <-> (3R)-3-Hydroxyacyl-[acyl-carrier protein] + NADP+ | cytosol | 1.1.1.100 | WP_043563296.1 or WP_043563823.1 or WP_043564747.1 | -
3-hydroxyacyl-[acyl-carrier-protein] dehydratase (n-C4:0) | (3R)-3-Hydroxyacyl-[acyl-carrier protein] -> But-2-enoyl-[acyl-carrier protein] + H2O | cytosol | 4.2.1.58 | WP_084682580.1 | -
Enoyl-[acyl-carrier-protein] reductase (NADH) (n-C4:0) | But-2-enoyl-[acyl-carrier protein] + H+ + NADH -> Butyryl-ACP (n-C4:0ACP) + NAD+ | cytosol | 2.3.1.- | - | -
3-oxoacyl-[acyl-carrier-protein] synthase (n-C6:0) | Butyryl-ACP (n-C4:0ACP) + H+ + Malonyl-[acyl-carrier protein] -> 3-Oxohexanoyl-[acyl-carrier protein] + Acyl carrier protein + CO2 | cytosol | 2.3.1.86 | WP_043563288.1 | -
3-oxoacyl-[acyl-carrier-protein] reductase (n-C6:0) | 3-Oxohexanoyl-[acyl-carrier protein] + H+ + NADPH <-> (R)-3-Hydroxyhexanoyl-[acyl-carrier protein] + NADP+ | cytosol | 2.3.1.86 | WP_043563296.1 or WP_043563823.1 or WP_043564747.1 | -
3-hydroxyacyl-[acyl-carrier-protein] dehydratase (n-C6:0) | (R)-3-Hydroxyhexanoyl-[acyl-carrier protein] -> H2O + Trans-Hex-2-enoyl-[acyl-carrier protein] | cytosol | 4.2.1.59 | WP_084682580.1 | -
Enoyl-[acyl-carrier-protein] reductase (NADH) (n-C6:0) | H+ + NADH + Trans-Hex-2-enoyl-[acyl-carrier protein] -> Hexanoyl-ACP (n-C6:0ACP) + NAD+ | cytosol | 2.3.1.- | - | -
3-oxoacyl-[acyl-carrier-protein] synthase (n-C8:0) | H+ + Hexanoyl-ACP (n-C6:0ACP) + Malonyl-[acyl-carrier protein] -> 3-Oxooctanoyl-[acyl-carrier protein] + Acyl carrier protein + CO2 | cytosol | 2.3.1.86 | WP_043563288.1 | -
3-oxoacyl-[acyl-carrier-protein] reductase (n-C8:0) | 3-Oxooctanoyl-[acyl-carrier protein] + H+ + NADPH <-> (R)-3-Hydroxyoctanoyl-[acyl-carrier protein] + NADP+ | cytosol | 2.3.1.86 | WP_043563296.1 or WP_043563823.1 or WP_043564747.1 | -
3-hydroxyacyl-[acyl-carrier-protein] dehydratase (n-C8:0) | (R)-3-Hydroxyoctanoyl-[acyl-carrier protein] -> H2O + Trans-Oct-2-enoyl-[acyl-carrier protein] | cytosol | 4.2.1.59 | WP_084682580.1 | -
Enoyl-[acyl-carrier-protein] reductase (NADH) (n-C8:0) | H+ + NADH + Trans-Oct-2-enoyl-[acyl-carrier protein] -> NAD+ + Octanoyl-ACP (n-C8:0ACP) | cytosol | 2.3.1.- | - | -
3-oxoacyl-[acyl-carrier-protein] synthase (n-C10:0) | H+ + Malonyl-[acyl-carrier protein] + Octanoyl-ACP (n-C8:0ACP) -> 3-Oxodecanoyl-[acyl-carrier protein] + Acyl carrier protein + CO2 | cytosol | 2.3.1.86 | WP_043563288.1 | -
3-oxoacyl-[acyl-carrier-protein] reductase (n-C10:0) | 3-Oxodecanoyl-[acyl-carrier protein] + H+ + NADPH <-> (R)-3-Hydroxydecanoyl-[acyl-carrier protein] + NADP+ | cytosol | 2.3.1.86 | WP_043563296.1 or WP_043563823.1 or WP_043564747.1 | -
3-hydroxyacyl-[acyl-carrier-protein] dehydratase (n-C10:0) | (R)-3-Hydroxydecanoyl-[acyl-carrier protein] -> H2O + Trans-Dec-2-enoyl-[acyl-carrier protein] | cytosol | 4.2.1.59 | WP_084682580.1 | -
Trans-2-decenoyl-ACP isomerase | Trans-Dec-2-enoyl-[acyl-carrier protein] <-> Cis-dec-3-enoyl-[acyl-carrier protein] (n-C10:1) | cytosol | - | WP_084682580.1 | -
3-oxoacyl-[acyl-carrier-protein] synthase (n-C12:1) | Cis-dec-3-enoyl-[acyl-carrier protein] (n-C10:1) + H+ + Malonyl-[acyl-carrier protein] -> 3-oxo-cis-dodec-5-enoyl-[acyl-carrier protein] + Acyl carrier protein + CO2 | cytosol | 2.3.1.41 | WP_043563288.1 | -
3-oxoacyl-[acyl-carrier-protein] reductase (n-C12:1) | 3-oxo-cis-dodec-5-enoyl-[acyl-carrier protein] + H+ + NADPH -> (R)-3-hydroxy-cis-dodec-5-enoyl-[acyl-carrier protein] + NADP+ | cytosol | 1.1.1.100 | WP_043563296.1 or WP_043563823.1 or WP_043564747.1 | -
3-hydroxyacyl-[acyl-carrier-protein] dehydratase (n-C12:1) | (R)-3-hydroxy-cis-dodec-5-enoyl-[acyl-carrier protein] -> H2O + Trans-3-cis-5-dodecenoyl-[acyl-carrier protein] | cytosol | 4.2.1.61 | WP_084682580.1 | -
Enoyl-[acyl-carrier-protein] reductase (NADH) (n-C12:1) | H+ + NADH + Trans-3-cis-5-dodecenoyl-[acyl-carrier protein] -> Cis-dodec-5-enoyl-[acyl-carrier protein] (n-C12:1) + NAD+ | cytosol | 1.3.1.9 | - | -
3-oxoacyl-[acyl-carrier-protein] synthase (n-C14:1) | Cis-dodec-5-enoyl-[acyl-carrier protein] (n-C12:1) + H+ + Malonyl-[acyl-carrier protein] -> 3-oxo-cis-myristol-7-eoyl-[acyl-carrier protein] + Acyl carrier protein + CO2 | cytosol | 2.3.1.41 | WP_043563288.1 | -
3-oxoacyl-[acyl-carrier-protein] reductase (n-C14:1) | 3-oxo-cis-myristol-7-eoyl-[acyl-carrier protein] + H+ + NADPH -> (R)-3-hydroxy-cis-myristol-7-eoyl-[acyl-carrier protein] + NADP+ | cytosol | 1.1.1.100 | WP_043563296.1 or WP_043563823.1 or WP_043564747.1 | -
3-hydroxyacyl-[acyl-carrier-protein] dehydratase (n-C14:1) | (R)-3-hydroxy-cis-myristol-7-eoyl-[acyl-carrier protein] -> H2O + Trans-3-cis-7-myristoleoyl-[acyl-carrier protein] | cytosol | 4.2.1.61 | WP_084682580.1 | -
Enoyl-[acyl-carrier-protein] reductase (NADH) (n-C14:1) | H+ + NADH + Trans-3-cis-7-myristoleoyl-[acyl-carrier protein] -> NAD+ + Cis-tetradec-7-enoyl-[acyl-carrier protein] (n-C14:1) | cytosol | 1.3.1.9 | - | -
3-oxoacyl-[acyl-carrier-protein] synthase (n-C16:1) | H+ + Malonyl-[acyl-carrier protein] + Cis-tetradec-7-enoyl-[acyl-carrier protein] (n-C14:1) -> 3-oxo-cis-palm-9-eoyl-[acyl-carrier protein] + Acyl carrier protein + CO2 | cytosol | 2.3.1.41 | WP_043563288.1 | -
3-oxoacyl-[acyl-carrier-protein] reductase (n-C16:1) | 3-oxo-cis-palm-9-eoyl-[acyl-carrier protein] + H+ + NADPH -> (R)-3-hydroxy-cis-palm-9-eoyl-[acyl-carrier protein] + NADP+ | cytosol | 1.1.1.100 | WP_043563296.1 or WP_043563823.1 or WP_043564747.1 | -
3-hydroxyacyl-[acyl-carrier-protein] dehydratase (n-C16:1) | (R)-3-hydroxy-cis-palm-9-eoyl-[acyl-carrier protein] -> H2O + Trans-3-cis-9-palmitoleoyl-[acyl-carrier protein] | cytosol | 4.2.1.61 | WP_084682580.1 | -
Enoyl-[acyl-carrier-protein] reductase (NADH) (n-C16:1) | H+ + NADH + Trans-3-cis-9-palmitoleoyl-[acyl-carrier protein] -> Cis-hexadec-9-enoyl-[acyl-carrier protein] (n-C16:1) + NAD+ | cytosol | 1.3.1.9 | - | -
3-oxoacyl-[acyl-carrier-protein] synthase (n-C18:1) | H+ + Cis-hexadec-9-enoyl-[acyl-carrier protein] (n-C16:1) + Malonyl-[acyl-carrier protein] -> 3-oxo-cis-vacc-11-enoyl-[acyl-carrier protein] + Acyl carrier protein + CO2 | cytosol | 2.3.1.179 | WP_043563288.1 | -
3-oxoacyl-[acyl-carrier-protein] reductase (n-C18:1) | 3-oxo-cis-vacc-11-enoyl-[acyl-carrier protein] + H+ + NADPH -> (R)-3-hydroxy-cis-vacc-11-enoyl-[acyl-carrier protein] + NADP+ | cytosol | 1.1.1.100 | WP_043563296.1 or WP_043563823.1 or WP_043564747.1 | -
3-hydroxyacyl-[acyl-carrier-protein] dehydratase (n-C18:1) | (R)-3-hydroxy-cis-vacc-11-enoyl-[acyl-carrier protein] -> H2O + Trans-3-cis-11-vacceoyl-[acyl-carrier protein] | cytosol | 4.2.1.61 | WP_084682580.1 | -
Enoyl-[acyl-carrier-protein] reductase (NADH) (n-C18:1) | H+ + NADH + Trans-3-cis-11-vacceoyl-[acyl-carrier protein] -> NAD+ + Cis-octadec-11-enoyl-[acyl-carrier protein] (n-C18:1) | cytosol | 1.3.1.9 | - | -
Acyl-[acyl-carrier-protein] synthetase (n-C14:0) | Acyl carrier protein + ATP + Tetradecanoate (n-C14:0) -> AMP + Myristoyl-ACP (n-C14:0ACP) + Diphosphate | cytosol | 6.2.1.20 | - | -
3-oxoacyl-[acyl-carrier-protein] synthase (n-C16:0) | H+ + Malonyl-[acyl-carrier protein] + Myristoyl-ACP (n-C14:0ACP) -> 3-Oxohexadecanoyl-[acyl-carrier protein] + Acyl carrier protein + CO2 | cytosol | 2.3.1.86 | WP_043563288.1 | -
3-oxoacyl-[acyl-carrier-protein] reductase (n-C16:0) | 3-Oxohexadecanoyl-[acyl-carrier protein] + H+ + NADPH <-> R-3-hydroxypalmitoyl-[acyl-carrier protein] + NADP+ | cytosol | 2.3.1.86 | WP_043563296.1 or WP_043563823.1 or WP_043564747.1 | -
3-hydroxyacyl-[acyl-carrier-protein] dehydratase (n-C16:0) | R-3-hydroxypalmitoyl-[acyl-carrier protein] -> H2O + Trans-Hexadec-2-enoyl-[acyl-carrier protein] | cytosol | 4.2.1.59 | WP_084682580.1 | -
Enoyl-[acyl-carrier-protein] reductase (NADH) (n-C16:0) | H+ + NADH + Trans-Hexadec-2-enoyl-[acyl-carrier protein] -> NAD+ + Palmitoyl-ACP (n-C16:0ACP) | cytosol | 1.3.1.9 | - | -
3-oxoacyl-[acyl-carrier-protein] synthase (n-C18:0) | H+ + Malonyl-[acyl-carrier protein] + Palmitoyl-ACP (n-C16:0ACP) -> 3-Oxooctadecanoyl-[acyl-carrier protein] + Acyl carrier protein + CO2 | cytosol | 2.3.1.41 | WP_043563288.1 | -
3-oxoacyl-[acyl-carrier-protein] reductase (n-C18:0) | 3-Oxooctadecanoyl-[acyl-carrier protein] + H+ + NADPH <-> (R)-3-Hydroxyoctadecanoyl-[acyl-carrier protein] + NADP+ | cytosol | 1.1.1.100 | WP_043563296.1 or WP_043563823.1 or WP_043564747.1 | -
3-hydroxyacyl-[acyl-carrier-protein] dehydratase (n-C18:0) | (R)-3-Hydroxyoctadecanoyl-[acyl-carrier protein] -> H2O + Trans-octadec-2-enoyl-[acyl-carrier protein] | cytosol | 4.2.1.61 | WP_084682580.1 | -
Enoyl-[acyl-carrier-protein] reductase (NADH) (n-C18:0) | H+ + NADH + Trans-octadec-2-enoyl-[acyl-carrier protein] -> NAD+ + Octadecanoyl-ACP (n-C18:0ACP) | cytosol | 1.3.1.9 | - | -
Acyl-[acyl-carrier-protein] synthetase  (n-C14:1) | Acyl carrier protein + ATP + Tetradecenoate (n-C14:1) -> AMP + Diphosphate + Cis-tetradec-7-enoyl-[acyl-carrier protein] (n-C14:1) | cytosol | 6.2.1.20 | - | -
Acyl-[acyl-carrier-protein] synthetase  (n-C16:0) | Acyl carrier protein + ATP + Hexadecanoate (n-C16:0) -> AMP + Palmitoyl-ACP (n-C16:0ACP) + Diphosphate | cytosol | 6.2.1.20 | - | -
Acyl-[acyl-carrier-protein] synthetase  (n-C12:0) | Acyl carrier protein + ATP + Dodecanoate (n-C12:0) -> AMP + Dodecanoyl-ACP (n-C12:0ACP) + Diphosphate | cytosol | 6.2.1. | - | -
3-oxoacyl-[acyl-carrier-protein] synthase (n-C14:0) | Dodecanoyl-ACP (n-C12:0ACP) + H+ + Malonyl-[acyl-carrier protein] -> 3-Oxotetradecanoyl-[acyl-carrier protein] + Acyl carrier protein + CO2 | cytosol | 2.3.1.86 | WP_043563288.1 | -
3-oxoacyl-[acyl-carrier-protein] reductase (n-C14:0) | 3-Oxotetradecanoyl-[acyl-carrier protein] + H+ + NADPH <-> (R)-3-Hydroxytetradecanoyl-[acyl-carrier protein] + NADP+ | cytosol | 2.3.1.86 | WP_043563296.1 or WP_043563823.1 or WP_043564747.1 | -
3-hydroxyacyl-[acyl-carrier-protein] dehydratase (n-C14:0) | (R)-3-Hydroxytetradecanoyl-[acyl-carrier protein] -> H2O + Trans-Tetradec-2-enoyl-[acyl-carrier protein] | cytosol | 4.2.1.59 | WP_084682580.1 | -
Enoyl-[acyl-carrier-protein] reductase (NADH) (n-C14:0) | H+ + NADH + Trans-Tetradec-2-enoyl-[acyl-carrier protein] -> Myristoyl-ACP (n-C14:0ACP) + NAD+ | cytosol | 2.3.1.- | - | -
Acyl-[acyl-carrier-protein] synthetase  (n-C10:0) | Acyl carrier protein + ATP + Decanoate (n-C10:0) -> AMP + Decanoyl-ACP (n-C10:0ACP) + Diphosphate | cytosol | 6.2.1.20 | - | -
3-oxoacyl-[acyl-carrier-protein] synthase (n-C12:0) | Decanoyl-ACP (n-C10:0ACP) + H+ + Malonyl-[acyl-carrier protein] -> 3-Oxododecanoyl-[acyl-carrier protein] + Acyl carrier protein + CO2 | cytosol | 2.3.1.86 | WP_043563288.1 | -
3-oxoacyl-[acyl-carrier-protein] reductase (n-C12:0) | 3-Oxododecanoyl-[acyl-carrier protein] + H+ + NADPH <-> (R)-3-Hydroxydodecanoyl-[acyl-carrier protein] + NADP+ | cytosol | 2.3.1.86 | WP_043563296.1 or WP_043563823.1 or WP_043564747.1 | -
3-hydroxyacyl-[acyl-carrier-protein] dehydratase (n-C12:0) | (R)-3-Hydroxydodecanoyl-[acyl-carrier protein] -> H2O + Trans-Dodec-2-enoyl-[acyl-carrier protein] | cytosol | 4.2.1.59 | WP_084682580.1 | -
Enoyl-[acyl-carrier-protein] reductase (NADH) (n-C12:0) | H+ + NADH + Trans-Dodec-2-enoyl-[acyl-carrier protein] -> Dodecanoyl-ACP (n-C12:0ACP) + NAD+ | cytosol | 2.3.1.- | - | -
Acyl-[acyl-carrier-protein] synthetase  (n-C8:0) | Acyl carrier protein + ATP + Octanoate (n-C8:0) -> AMP + Octanoyl-ACP (n-C8:0ACP) + Diphosphate | cytosol | 6.2.1. | - | -
D-alanine-D-alanine ligase (reversible) | 2 D-Alanine + ATP <-> ADP + D-Alanyl-D-alanine + H+ + Phosphate | cytosol | 6.3.2.4 | WP_043558390.1 or WP_043560179.1 | -
UDP-N-acetylmuramoyl-L-alanyl-D-glutamyl-meso-2,6-diaminopimeloyl-D-alanyl-D-alanine synthetase | D-Alanyl-D-alanine + ATP + UDP-N-acetylmuramoyl-L-alanyl-D-gamma-glutamyl-meso-2,6-diaminopimelate -> ADP + H+ + Phosphate + UDP-N-acetylmuramoyl-L-alanyl-D-glutamyl-meso-2,6-diaminopimeloyl-D-alanyl-D-alanine | cytosol | 6.3.2.10 | WP_043560885.1 | -
Phospho-N-acetylmuramoyl-pentapeptide-transferase (meso-2,6-diaminopimelate) | Undecaprenyl phosphate + UDP-N-acetylmuramoyl-L-alanyl-D-glutamyl-meso-2,6-diaminopimeloyl-D-alanyl-D-alanine -> Undecaprenyl-diphospho-N-acetylmuramoyl-L-alanyl-D-glutamyl-meso-2,6-diaminopimeloyl-D-alanyl-D-alanine + UMP | cytosol | 2.7.8.13 | WP_043560689.1 | -
UDP-N-acetylglucosamine-N-acetylmuramyl-(pentapeptide)pyrophosphoryl-undecaprenol N-acetylglucosamine transferase | UDP-N-acetyl-D-glucosamine + Undecaprenyl-diphospho-N-acetylmuramoyl-L-alanyl-D-glutamyl-meso-2,6-diaminopimeloyl-D-alanyl-D-alanine -> H+ + Undecaprenyl-diphospho-N-acetylmuramoyl-(N-acetylglucosamine)-L-ala-D-glu-meso-2,6-diaminopimeloyl-D-ala-D-ala + UDP | cytosol | 2.4.1.227 | WP_043560681.1 | -
Ethanolamine ammonia-lyase | Ethanolamine -> Acetaldehyde + Ammonium | cytosol | 4.3.1.7 | - | -
Fatty-acid-CoA ligase (decanoate transport via vectoral Co-A coupling) | ATP [cytosol] + CoA [cytosol] + Decanoate (n-C10:0) [periplasm] + H+ [periplasm] -> AMP [cytosol] + Decanoyl-CoA (n-C10:0CoA) [cytosol] + H+ [cytosol] + Diphosphate [cytosol] | several | - | WP_043560725.1 or WP_043562923.1 or WP_052374549.1 | -
Fatty-acid-CoA thioesterase (decanoate) | Decanoyl-CoA (n-C10:0CoA) + H2O -> CoA + Decanoate (n-C10:0) + H+ | cytosol | 3.1.2.2 | WP_043562214.1 | -
Fatty-acid-CoA ligase (dodecanoate transport via vectoral Co-A coupling) | ATP [cytosol] + CoA [cytosol] + Dodecanoate (n-C12:0) [periplasm] + H+ [periplasm] -> AMP [cytosol] + Dodecanoyl-CoA (n-C12:0CoA) [cytosol] + H+ [cytosol] + Diphosphate [cytosol] | several | - | WP_043560725.1 or WP_043562923.1 or WP_052374549.1 | -
Fatty-acid-CoA thioesterase (dodecanoate) | Dodecanoyl-CoA (n-C12:0CoA) + H2O -> CoA + Dodecanoate (n-C12:0) + H+ | cytosol | 3.1.2.2 | WP_043562214.1 | -
Fatty-acid-CoA ligase (tetradecanoate transport via vectoral Co-A coupling) | ATP [cytosol] + CoA [cytosol] + H+ [periplasm] + Tetradecanoate (n-C14:0) [periplasm] -> AMP [cytosol] + H+ [cytosol] + Diphosphate [cytosol] + Tetradecanoyl-CoA (n-C14:0CoA) [cytosol] | several | - | WP_043560725.1 or WP_043562923.1 or WP_052374549.1 | -
Fatty-acid-CoA thioesterase (tetradecanoate) | H2O + Tetradecanoyl-CoA (n-C14:0CoA) -> CoA + H+ + Tetradecanoate (n-C14:0) | cytosol | 3.1.2.2 | WP_043562214.1 | -
Fatty-acid-CoA ligase (tetradecenoate transport via vectoral Co-A coupling) | ATP [cytosol] + CoA [cytosol] + H+ [periplasm] + Tetradecenoate (n-C14:1) [periplasm] -> AMP [cytosol] + H+ [cytosol] + Diphosphate [cytosol] + Tetradecenoyl-CoA (n-C14:1CoA) [cytosol] | several | - | WP_043560725.1 or WP_043562923.1 or WP_052374549.1 | -
Fatty-acid-CoA thioesterase (tetradecenoate) | H2O + Tetradecenoyl-CoA (n-C14:1CoA) -> CoA + H+ + Tetradecenoate (n-C14:1) | cytosol | - | WP_043562214.1 | -
Fatty-acid-CoA ligase (hexadecanoate transport via vectoral Co-A coupling) | ATP [cytosol] + CoA [cytosol] + H+ [periplasm] + Hexadecanoate (n-C16:0) [periplasm] -> AMP [cytosol] + H+ [cytosol] + Palmitoyl-CoA (n-C16:0CoA) [cytosol] + Diphosphate [cytosol] | several | - | WP_043560725.1 or WP_043562923.1 or WP_052374549.1 | -
Fatty-acid-CoA thioesterase (hexadecanoate) | H2O + Palmitoyl-CoA (n-C16:0CoA) -> CoA + H+ + Hexadecanoate (n-C16:0) | cytosol | 3.1.2.22 | WP_043562214.1 | -
Fatty-acid-CoA ligase (hexadecenoate transport via vectoral Co-A coupling) | ATP [cytosol] + CoA [cytosol] + H+ [periplasm] + Hexadecenoate (n-C16:1) [periplasm] -> AMP [cytosol] + H+ [cytosol] + Hexadecenoyl-CoA (n-C16:1CoA) [cytosol] + Diphosphate [cytosol] | several | - | WP_043560725.1 or WP_043562923.1 or WP_052374549.1 | -
Fatty-acid-CoA thioesterase (hexadecenoate) | H2O + Hexadecenoyl-CoA (n-C16:1CoA) -> CoA + H+ + Hexadecenoate (n-C16:1) | cytosol | - | WP_043562214.1 | -
Fatty-acid-CoA ligase (octadecanoate transport via vectoral Co-A coupling) | ATP [cytosol] + CoA [cytosol] + H+ [periplasm] + Octadecanoate (n-C18:0) [periplasm] -> AMP [cytosol] + H+ [cytosol] + Diphosphate [cytosol] + Stearoyl-CoA (n-C18:0CoA) [cytosol] | several | - | WP_043560725.1 or WP_043562923.1 or WP_052374549.1 | -
Fatty-acid-CoA thioesterase (octadecanoate) | H2O + Stearoyl-CoA (n-C18:0CoA) -> CoA + H+ + Octadecanoate (n-C18:0) | cytosol | 3.1.2.2 | WP_043562214.1 | -
Fatty-acid-CoA ligase (octadecenoate transport via vectoral Co-A coupling) | ATP [cytosol] + CoA [cytosol] + H+ [periplasm] + Octadecenoate (n-C18:1) [periplasm] -> AMP [cytosol] + H+ [cytosol] + Octadecenoyl-CoA (n-C18:1CoA) [cytosol] + Diphosphate [cytosol] | several | - | WP_043560725.1 or WP_043562923.1 or WP_052374549.1 | -
Fatty-acid-CoA thioesterase (octadecenoate) | H2O + Octadecenoyl-CoA (n-C18:1CoA) -> CoA + H+ + Octadecenoate (n-C18:1) | cytosol | - | WP_043562214.1 | -
Fatty-acid-CoA ligase (hexanoate transport via vectoral Co-A coupling) | ATP [cytosol] + CoA [cytosol] + H+ [periplasm] + Hexanoate (n-C6:0) [periplasm] -> AMP [cytosol] + H+ [cytosol] + Hexanoyl-CoA (n-C6:0CoA) [cytosol] + Diphosphate [cytosol] | several | - | WP_043560725.1 or WP_043562923.1 or WP_052374549.1 | -
Fatty-acid-CoA thioesterase (hexanoate) | H2O + Hexanoyl-CoA (n-C6:0CoA) -> CoA + H+ + Hexanoate (n-C6:0) | cytosol | - | WP_043562214.1 | -
Fatty-acid-CoA ligase (octanoate transport via vectoral Co-A coupling) | ATP [cytosol] + CoA [cytosol] + H+ [periplasm] + Octanoate (n-C8:0) [periplasm] -> AMP [cytosol] + H+ [cytosol] + Octanoyl-CoA (n-C8:0CoA) [cytosol] + Diphosphate [cytosol] | several | - | WP_043560725.1 or WP_043562923.1 or WP_052374549.1 | -
Fatty-acid-CoA thioesterase (octanoate) | H2O + Octanoyl-CoA (n-C8:0CoA) -> CoA + H+ + Octanoate (n-C8:0) | cytosol | - | WP_043562214.1 | -
Glucosamine-1-phosphate N-acetyltransferase | Acetyl-CoA + D-Glucosamine 1-phosphate -> N-Acetyl-D-glucosamine 1-phosphate + CoA + H+ | cytosol | 2.3.1.157 | WP_043561742.1 or WP_052375043.1 | -
UDP-N-acetylglucosamine diphosphorylase | N-Acetyl-D-glucosamine 1-phosphate + H+ + UTP -> Diphosphate + UDP-N-acetyl-D-glucosamine | cytosol | 2.7.7.23 | WP_043561742.1 or WP_052375043.1 | -
UDP-N-acetylglucosamine 1-carboxyvinyltransferase | Phosphoenolpyruvate + UDP-N-acetyl-D-glucosamine -> Phosphate + UDP-N-acetyl-3-O-(1-carboxyvinyl)-D-glucosamine | cytosol | 2.5.1.7 | WP_043558400.1 | -
UDP-N-acetylenolpyruvoylglucosamine reductase | H+ + NADPH + UDP-N-acetyl-3-O-(1-carboxyvinyl)-D-glucosamine -> NADP+ + UDP-N-acetylmuramate | cytosol | 1.3.1.98 | WP_043558772.1 | -
UDP-N-acetylmuramoyl-L-alanine synthetase | L-Alanine + ATP + UDP-N-acetylmuramate -> ADP + H+ + Phosphate + UDP-N-acetylmuramoyl-L-alanine | cytosol | 6.3.2.8 | WP_052374723.1 | -
UDP-N-acetylmuramoyl-L-alanyl-D-glutamate synthetase | ATP + D-Glutamate + UDP-N-acetylmuramoyl-L-alanine -> ADP + H+ + Phosphate + UDP-N-acetylmuramoyl-L-alanyl-D-glutamate | cytosol | 6.3.2.9 | WP_043560686.1 | -
UDP-N-acetylmuramoyl-L-alanyl-D-glutamyl-meso-2,6-diaminopimelate synthetase | Meso-2,6-Diaminoheptanedioate + ATP + UDP-N-acetylmuramoyl-L-alanyl-D-glutamate -> ADP + H+ + Phosphate + UDP-N-acetylmuramoyl-L-alanyl-D-gamma-glutamyl-meso-2,6-diaminopimelate | cytosol | 6.3.2.13 | WP_043560691.1 or WP_043563799.1 | -
Alpha-D-glucose cytidylyltransferase | CTP + D-Glucose 1-phosphate + H+ <-> Diphosphate + CDP-glucose | cytosol | 2.7.7.33 | - | -
CDP glucose 4 6 dehydratase | CDP-glucose -> H2O + CDP-4-dehydro-6-deoxy-D-glucose | cytosol | 4.2.1.45 | - | -
CDP 4 dehydro 6 deoxyglucose reductase | H+ + NADH + CDP-4-dehydro-6-deoxy-D-glucose -> H2O + NAD+ + CDP-4-dehydro-3-6-dideoxy-D-glucose | cytosol | - | - | -
CDP abequose synthase | H+ + NADH + CDP-4-dehydro-3-6-dideoxy-D-glucose -> NAD+ + CDP-abequose | cytosol | - | - | -
Abequosyl transferase | CDP-abequose + Undecaprenyl diphosphate galactose-rhamnose-mannose -> CDP + H+ + Undecaprenyl diphosphate galactose-rhamnose-mannose-abequose | cytosol | - | - | -
O-antigen Acetyl-Transferase | Acetyl-CoA + Undecaprenyl diphosphate galactose-rhamnose-mannose-abequose -> CoA + Undecaprenyl diphosphate galactose-rhamnose-mannose-abequose-acetyl | cytosol | - | - | -
Glucose-1-phosphate thymidylyltransferase | DTTP + D-Glucose 1-phosphate + H+ -> DTDPglucose + Diphosphate | cytosol | 2.7.7.24 | WP_043561734.1 or WP_043561758.1 | -
DTDPglucose 4,6-dehydratase | DTDPglucose -> DTDP-4-dehydro-6-deoxy-D-glucose + H2O | cytosol | 4.2.1.46 | WP_043561757.1 or WP_043561849.1 | -
DTDP-4-dehydrorhamnose 3,5-epimerase | DTDP-4-dehydro-6-deoxy-D-glucose -> DTDP-4-dehydro-6-deoxy-L-mannose | cytosol | 5.1.3.13 | - | -
DTDP-4-dehydrorhamnose reductase | DTDP-4-dehydro-6-deoxy-L-mannose + H+ + NADPH -> DTDP-L-rhamnose + NADP+ | cytosol | 1.1.1.133 | WP_043561747.1 | -
Rhamnosyl transferase | DTDP-L-rhamnose + Undecaprenyl diphosphate galactose -> DTDP + H+ + Undecaprenyl diphosphate galactose-rhamnose | cytosol | - | - | -
Mannosyl transferase | GDP-D-mannose + Undecaprenyl diphosphate galactose-rhamnose -> GDP + H+ + Undecaprenyl diphosphate galactose-rhamnose-mannose | cytosol | - | - | -
UTP-glucose-1-phosphate uridylyltransferase (irreversible) | D-Glucose 1-phosphate + H+ + UTP -> Diphosphate + UDPglucose | cytosol | 2.7.7.9 | WP_043561742.1 or WP_043562112.1 | -
UDPglucose 6-dehydrogenase | H2O + 2 NAD+ + UDPglucose -> 3 H+ + 2 NADH + UDP-D-glucuronate | cytosol | 1.1.1.22 | WP_043561797.1 or WP_084682274.1 | -
Glutamine-fructose-6-phosphate transaminase | D-Fructose 6-phosphate + L-Glutamine -> D-Glucosamine 6-phosphate + L-Glutamate | cytosol | 2.6.1.16 | WP_043558605.1 | -
Phosphoglucosamine mutase | D-Glucosamine 1-phosphate <-> D-Glucosamine 6-phosphate | cytosol | 5.4.2.10 | - | -
Glutamate racemase | D-Glutamate <-> L-Glutamate | cytosol | 5.1.1.3 | WP_043564618.1 | -
Mannose-1-phosphate guanylyltransferase (GDP) | GDP + H+ + D-Mannose 1-phosphate -> GDP-D-mannose + Phosphate | cytosol | 2.7.7.22 | - | -
Myo-inositol 1-phosphatase | H2O + 1D-myo-Inositol 1-phosphate -> Myo-Inositol + Phosphate | cytosol | 3.1.3.25 | WP_043558033.1 or WP_084682460.1 | -
Murein polymerizing transglycosylase | 2 Undecaprenyl-diphospho-N-acetylmuramoyl-(N-acetylglucosamine)-L-ala-D-glu-meso-2,6-diaminopimeloyl-D-ala-D-ala -> 2 H+ + Two linked disacharide pentapeptide murein units (uncrosslinked, middle of chain) + 2 Undecaprenyl diphosphate | extracellular space | - | WP_043560278.1 | -
Murein crosslinking transpeptidase 1A:(A2pm->D-ala) (periplasm) | Two linked disacharide pentapeptide murein units (uncrosslinked, middle of chain) -> D-Alanine + Two disacharide linked murein units, pentapeptide crosslinked tetrapeptide (A2pm->D-ala) (middle of chain) | extracellular space | - | WP_043560278.1 | -
Murein crosslinking transpeptidase 1B:(A2pm->A2pm) (periplasm) | Two linked disacharide pentapeptide murein units (uncrosslinked, middle of chain) -> D-Alanyl-D-alanine + Two disacharide linked murein units, pentapeptide corsslinked tripeptide (A2pm->A2pm) (middle of chain) | extracellular space | - | WP_043560278.1 | -
Murein polymerizing transglycosylase 2 (three linked units) | Two linked disacharide pentapeptide murein units (uncrosslinked, middle of chain) + Undecaprenyl-diphospho-N-acetylmuramoyl-(N-acetylglucosamine)-L-ala-D-glu-meso-2,6-diaminopimeloyl-D-ala-D-ala -> H+ + Three linked disacharide pentapeptide murein units (uncrosslinked, middle of chain) + Undecaprenyl diphosphate | extracellular space | - | WP_043560278.1 | -
Murein crosslinking transpeptidase 1A:(A2pm->D-ala) (periplasm) | Three linked disacharide pentapeptide murein units (uncrosslinked, middle of chain) -> 2 D-Alanine + Three disacharide linked murein units (pentapeptide crosslinked tetrapeptide (A2pm->D-ala) tetrapeptide corsslinked tetrapeptide (A2pm->D-ala)) (middle of chain) | extracellular space | - | WP_043560278.1 | -
Undecaprenyl-diphosphatase | H2O + Undecaprenyl diphosphate -> H+ + Phosphate + Undecaprenyl phosphate | cytosol | - | WP_043561364.1 | -
Undecaprenol-phosphate galactosephosphotransferase | 2 H+ + Undecaprenyl phosphate + UDPgalactose -> UMP + Undecaprenyl diphosphate galactose | cytosol | - | - | -

Genes: WP_084682580.1, WP_043563296.1, WP_043563823.1, WP_043564747.1, WP_043563288.1, WP_043558390.1, WP_043560179.1, WP_043562214.1, WP_043560725.1, WP_043562923.1, WP_052374549.1, WP_043561742.1, WP_052375043.1, WP_043561734.1, WP_043561758.1, WP_043562112.1, WP_043558605.1, WP_043564618.1, WP_043560278.1, WP_043558033.1, WP_084682460.1, WP_043560689.1, WP_043561747.1, WP_043561757.1, WP_043561849.1, WP_043560691.1, WP_043563799.1, WP_043558400.1, WP_043560681.1, WP_043560686.1, WP_052374723.1, WP_043558772.1, WP_043561364.1, WP_043561797.1, WP_084682274.1, WP_043560885.1